AGORA 1.03 Bifidobacterium pseudolongum subsp. Pseudolongum DSM 20099: Methionine and cysteine metabolism
Organism: Bifidobacterium pseudolongum subsp. Pseudolongum DSM 20099
17 reactions and 16 genes.

1. Methyltransferase (5MTHCYST)
   5 Methyltetrahydropteroyltri L glutamate + S-Adenosyl-L-homocysteine + proton ⇌ S-Adenosyl-L-methionine + Tetrahydropteroyltri L glutamate  (cytosol)
   Genes: g.239965.CDS.148

2. S-adenosylhomocysteine nucleosidase reversible (AHCYSNS_r), EC 3.2.2.9
   S-Adenosyl-L-homocysteine + Water ⇌ Adenine + S-Ribosyl-L-homocysteine  (cytosol)
   Genes: g.239965.CDS.269 and g.239965.CDS.269

3. ribosylhomocysteinase (RHC)
   Water + S-Ribosyl-L-homocysteine → L-homocysteine + D-ribose  (cytosol)

4. O-Acetyl-L-homoserine acetate-lyase (AHSERL3)
   O-Acetyl-L-homoserine + Reduced thioredoxin + thiosulfate(2-) ⇌ acetate + proton + L-homocysteine + Sulfite + Oxidized thioredoxin  (cytosol)
   Genes: g.239965.CDS.408 or g.239965.CDS.625 or g.239965.CDS.282

5. Cystathionine Beta-Synthase (CYSTS), EC 4.2.1.22
   L-homocysteine + L-serine → L-cystathionine + Water  (cytosol)
   Genes: g.239965.CDS.307 or g.239965.CDS.307

6. Cystathionine G-Lyase (CYSTGL), EC 4.4.1.1
   L-cystathionine + Water → 2-Oxobutanoate + L-cysteine + Ammonium  (cytosol)
   Genes: g.239965.CDS.533 or g.239965.CDS.624

7. Cysteine Desulfhydrase (CYSDS), EC 4.4.1.1, 4.4.1.28, 4.4.1.8
   L-cysteine + Water → Hydrogen sulfide + Ammonium + pyruvate  (cytosol)
   Genes: g.239965.CDS.624 or g.239965.CDS.533

8. O-acetylhomoserine (thiol)-lyase (AHSERL2), EC 2.5.1.49
   O-Acetyl-L-homoserine + Hydrogen sulfide → acetate + proton + L-homocysteine  (cytosol)
   Genes: g.239965.CDS.408 or g.239965.CDS.625 or g.239965.CDS.282

9. 5 methyltetrahydropteroyltriglutamate homocysteine S methyltransferase (MTHPTGHM)
   5 Methyltetrahydropteroyltri L glutamate + L-homocysteine → L-methionine + Tetrahydropteroyltri L glutamate  (cytosol)
   Genes: g.239965.CDS.148

10. Methionine Adenosyltransferase (METAT), EC 2.5.1.6
   ATP + Water + L-methionine → S-Adenosyl-L-methionine + hydrogenphosphate + Diphosphate  (cytosol)
   Genes: g.239965.CDS.234

11. O-succinylhomoserine lyase (H2S), irreversible (SHSL2), EC 2.5.1.-, 2.5.1.48
   Hydrogen sulfide + O-Succinyl-L-homoserine → proton + L-homocysteine + Succinate  (cytosol)
   Genes: g.239965.CDS.625 or g.239965.CDS.408 or g.239965.CDS.282

12. cystathionine b-lyase (CYSTL), EC 4.4.1.8
   L-cystathionine + Water → L-homocysteine + Ammonium + pyruvate  (cytosol)
   Genes: g.239965.CDS.342

13. S-ribosylhomocysteine cleavage enzyme (RHCCE), EC 4.4.1.21
   S-Ribosyl-L-homocysteine → 4,5-dihydroxy-2,3-pentanedione + L-homocysteine  (cytosol)
   Genes: g.239965.CDS.612

14. homoserine O-trans-acetylase (HSERTA), EC 2.3.1.31
   Acetyl-CoA + L-homoserine ⇌ O-Acetyl-L-homoserine + Coenzyme A  (cytosol)
   Genes: g.239965.CDS.439

15. homoserine O-succinyltransferase (HSST), EC 2.3.1.46
   L-homoserine + Succinyl-CoA → Coenzyme A + O-Succinyl-L-homoserine  (cytosol)
   Genes: g.239965.CDS.1143

16. 3-Mercaptolactate:NAD+ Oxidoreductase (MCLOR)
   3-Mercaptolactate + Nicotinamide adenine dinucleotide ⇌ proton + 3-mercaptopyruvate + Nicotinamide adenine dinucleotide - reduced  (cytosol)
   Genes: g.239965.CDS.1318 or g.239965.CDS.414

17. L-Serine Ammonia-Lyase Ec:4.3.1.17 (r0060)
   L-serine → Ammonium + pyruvate  (cytosol)
   Genes: g.239965.CDS.793 and g.239965.CDS.793